One subsystem of The Consensus Genome-Scale Metabolic Model of Yeast (hongzhonglu/digital_cell_course), a genome-scale metabolic model of Saccharomyces cerevisiae S288C: 13 reactions and 19 genes.

1. phosphoglucomutase, EC 5.4.2.2
   D-glucose 6-phosphate <=> D-glucose 1-phosphate  (cytoplasm)
   Genes: PGM2 [YMR105C] or PGM1 [YKL127W]
   Evidence: PMID 18042468, 8119301

2. phosphopentomutase, EC 5.4.2.2, 5.4.2.7
   alpha-D-ribose 1-phosphate(2-) <=> ribose-5-phosphate  (cytoplasm)
   Genes: PGM1 [YKL127W] or PGM2 [YMR105C] or PRM15 [YMR278W]

3. phosphoribosylpyrophosphate synthetase, EC 2.7.6.1
   ATP + ribose-5-phosphate => AMP + H+ + PRPP  (cytoplasm)
   Genes: (PRS1 [YKL181W] and PRS2 [YER099C]) or (PRS1 [YKL181W] and PRS3 [YHL011C]) or (PRS1 [YKL181W] and PRS4 [YBL068W]) or (PRS2 [YER099C] and PRS5 [YOL061W]) or (PRS4 [YBL068W] and PRS5 [YOL061W])
   Evidence: PMID 10212224

4. ribose-5-phosphate isomerase, EC 5.3.1.6
   D-ribulose 5-phosphate <=> ribose-5-phosphate  (cytoplasm)
   Genes: RKI1 [YOR095C]
   Evidence: PMID 9763699

5. transketolase 1, EC 2.2.1.1
   D-xylulose 5-phosphate + ribose-5-phosphate <=> glyceraldehyde 3-phosphate + sedoheptulose 7-phosphate  (cytoplasm)
   Genes: TKL2 [YBR117C] or TKL1 [YPR074C]
   Evidence: PMID 8268320

6. transaldolase, EC 2.2.1.2
   glyceraldehyde 3-phosphate + sedoheptulose 7-phosphate <=> D-erythrose 4-phosphate + D-fructose 6-phosphate  (cytoplasm)
   Genes: NQM1 [YGR043C] or TAL1 [YLR354C]
   Evidence: PMID 8300619

7. transketolase 2, EC 2.2.1.1
   D-erythrose 4-phosphate + D-xylulose 5-phosphate <=> D-fructose 6-phosphate + glyceraldehyde 3-phosphate  (cytoplasm)
   Genes: TKL2 [YBR117C] or TKL1 [YPR074C]

8. D-Gluconate:NADP+ 5-oxidoreductase, EC 1.1.1.-, 1.1.1.69
   H+ + NADPH + 5-dehydro-D-gluconate => NADP(+) + D-gluconate  (cytoplasm)
   Note: added after the Biolog update (PR #149); rhea:23936;5-dehydro-D-gluconate_C Source

9. glucose 6-phosphate dehydrogenase, EC 1.1.1.49
   D-glucose 6-phosphate + NADP(+) => 6-O-phosphono-D-glucono-1,5-lactone + H+ + NADPH  (cytoplasm)
   Genes: ZWF1 [YNL241C]
   Evidence: PMID 2269430

10. 6-phosphogluconolactonase, EC 3.1.1.31
   6-O-phosphono-D-glucono-1,5-lactone + H2O => 6-phospho-D-gluconate + H+  (cytoplasm)
   Genes: SOL4 [YGR248W] or SOL3 [YHR163W]
   Evidence: PMID 14454532

11. phosphogluconate dehydrogenase, EC 1.1.1.44
   6-phospho-D-gluconate + NADP(+) => CO2 + D-ribulose 5-phosphate + NADPH  (cytoplasm)
   Genes: GND2 [YGR256W] or GND1 [YHR183W]
   Evidence: PMID 24626

12. ribulose 5-phosphate 3-epimerase, EC 5.1.3.1
   D-ribulose 5-phosphate <=> D-xylulose 5-phosphate  (cytoplasm)
   Genes: RPE1 [YJL121C]
   Evidence: PMID 9032985

13. 6-phosphogluconate phosphatase, EC 3.1.3.-, 3.1.3.2, 3.1.3.29
   6-phospho-D-gluconate + H2O => phosphate + D-gluconate  (cytoplasm)
   Note: metabolites observed in metabolomics data (PR #156) | model.S(610,3928) curated (PR #222)

Subsystem: Pentose phosphate pathway